Lysine biosynthesis in an organism or community that the file does not name
Subsystem of FNED7-bin-2_model_KBase_model (celawson87/reverseEcology), a genome-scale metabolic model of an organism or community that the file does not name. It holds 5 reactions and 4 genes.
The model file names no subsystems; reactions are grouped by the subsystem or pathway that their identifiers have in BiGG, VMH, KEGG or MetaCyc, so a group may be only a fragment of its pathway.

reaction | equation | compartment | EC | gene rule | PMID
rxn01974_c0: LL-2,6-Diaminoheptanedioate 2-epimerase | LL-2,6-Diaminopimelate <-> meso-2,6-Diaminopimelate | cytosol_0 | 5.1.1.7 | FNED7-bin-2.genome.CDS.2526 | -
rxn02011_c0: UDP N acetylmuramoyl L alanyl D glutamate L meso 2 6 diaminoheptanedioate gamma ligase ADP forming | ATP + meso-2,6-Diaminopimelate + UDP-N-acetylmuramoyl-L-alanyl-D-glutamate -> ADP + Phosphate + H+ + UDP-N-acetylmuramoyl-L-alanyl-D-gamma-glutamyl-meso-2-6-diaminopimelate | cytosol_0 | 6.3.2.13 | FNED7-bin-2.genome.CDS.2855 | -
rxn00313_c0: meso 2 6 diaminoheptanedioate carboxy lyase L lysine forming | H+ + meso-2,6-Diaminopimelate -> CO2 + L-Lysine | cytosol_0 | 4.1.1.20 | FNED7-bin-2.genome.CDS.2034 | -
rxn03012_c0: rxn03012 | L-2-Amino-6-oxopimelate -> H2O + H+ + tetrahydrodipicolinate | cytosol_0 | 3.5.99.- | unknown gene | -
rxn03031_c0: Succinyl CoA 2 3 4 5 tetrahydropyridine 2 6 dicarboxylate N succinyltransferase | CoA + N-Succinyl-L-2-amino-6-oxopimelate -> H2O + Succinyl-CoA + tetrahydrodipicolinate | cytosol_0 | 2.3.1.117 | ((FNED7-bin-2.genome.CDS.2109)) or ((FNED7-bin-2.genome.CDS.2109)) | -

Genes: FNED7-bin-2.genome.CDS.2526, FNED7-bin-2.genome.CDS.2855, FNED7-bin-2.genome.CDS.2034, FNED7-bin-2.genome.CDS.2109